Riboflavin metabolism in an organism or community that the file does not name
Subsystem of iCZ870_CGXII (zhangxinyuya/ecCZ870), a genome-scale metabolic model of an organism or community that the file does not name. It holds 10 reactions and 5 genes.
The model file names no subsystems; reactions are grouped by the subsystem or pathway that their identifiers have in BiGG, VMH, KEGG or MetaCyc, so a group may be only a fragment of its pathway.

1. GTP 7,8-8,9-dihydrolase (diphosphate-forming), EC 3.5.4.25
   3 H2O + GTP → PPi + Formate + 3 H+ + 2,5-Diamino-6-(5'-phosphoribosylamino)-4-pyrimidineone  (cytosol)
   Genes: CEY17_RS08530
   Rhea 23707; KEGG R00425; MetaNetX MNXR100455

2. 2,5-Diamino-6-hydroxy-4-(5-phosphoribosylamino)-pyrimidine 2-aminohydrolase, EC 3.5.4.26
   H2O + H+ + 2,5-Diamino-6-(5'-phosphoribosylamino)-4-pyrimidineone → NH3 + 5-Amino-6--5-phosphoribosylaminouracil  (cytosol)
   Genes: ribD
   Rhea 21871; KEGG R03459; MetaNetX MNXR97435

3. 5-amino-6-(5-phosphoribitylamino)uracil:NADP+ 1'-oxidoreductase, EC 1.1.1.193
   NADP + 5-Amino-6--5-phosphoribitylaminouracil ⇌ NADPH + H+ + 5-Amino-6--5-phosphoribosylaminouracil  (cytosol)
   Genes: ribD
   Rhea 17848; KEGG R03458; MetaNetX MNXR95898

4. pyrimidine phosphatase, EC 3.1.3.-
   H2O + 5-Amino-6--5-phosphoribitylaminouracil → Phosphate + 4--1-D-Ribitylamino-5-aminouracil  (cytosol)
   KEGG R07280

5. 5-amino-6-(D-ribitylamino)uracil butanedionetransferase, EC 2.5.1.78
   4--1-D-Ribitylamino-5-aminouracil + 3-4-dihydroxy-2-butanone4-phosphate → 2 H2O + Phosphate + H+ + 6-7-Dimethyl-8--1-D-ribityllumazine  (cytosol)
   Genes: ribH
   KEGG R04457

6. 6,7-Dimethyl-8-(1-D-ribityl)lumazine:6,7-dimethyl-8-(1-D-ribityl)lumazine 2,3-butanediyltransferase, EC 2.5.1.9
   H+ + 2 6-7-Dimethyl-8--1-D-ribityllumazine → Riboflavin + 4--1-D-Ribitylamino-5-aminouracil  (cytosol)
   Genes: CEY17_RS08535
   Rhea 20775; KEGG R00066; MetaNetX MNXR103430

7. ATP:riboflavin 5'-phosphotransferase, EC 2.7.1.26
   ATP + Riboflavin → ADP + FMN  (cytosol)
   Genes: CEY17_RS09395
   Rhea 14360; KEGG R00549; MetaNetX MNXR103429

8. ATP:FMN adenylyltransferase, EC 2.7.7.2
   ATP + FMN → PPi + FAD  (cytosol)
   Genes: CEY17_RS09395
   Rhea 17240; KEGG R00161; MetaNetX MNXR95501

9. Riboflavin-5-phosphate phosphohydrolase (acid optimum), EC 3.1.3.102
   H2O + FMN → Phosphate + H+ + Riboflavin  (cytosol)
   Rhea 35590; KEGG R00548; MetaNetX MNXR95393

10. D-ribulose 5-phosphate formate-lyase (L-3,4-dihydroxybutan-2-one 4-phosphate-forming), EC 4.1.99.12
   D-Ribulose5-phosphate → Formate + H+ + 3-4-dihydroxy-2-butanone4-phosphate  (cytosol)
   Genes: CEY17_RS08530
   KEGG R07281; MetaNetX MNXR97178

Genes: CEY17_RS08535, CEY17_RS09395, CEY17_RS08530, ribD, ribH